S-Adenosyl-L-Methionine Cycle (SMP0497597)

Organism: Escherichia coli (strain UTI89 / UPEC)
Category: Metabolite Pathway / Metabolic
Propagated by homology from SMP0002092

Description
The S-adenosyl-L-methionine cycle starts with S-adenosyl-L-methionine reacting with (a demethylated methyl donor ) dimethylglycine resulting in the release of a hydrogen ion, a betain (a methylated methyl donor) and a S-adenosyl-L-homocysteine. The s-adenosyl-L-homocysteine reacts with a water molecule through a S-adenosylhomocysteine nucleosidase resulting in the release of a adenine and a ribosyl-L-homocysteine. This compound in turn reacts with a s-ribosylhomocysteine lyase resulting in the release of a l-homocysteine and a autoinducer 2. The L-homocysteine reacts with a N5-methyl-tetrahydropteroyl tri-L-glutamate through a methionine synthase resulting in the release of a tetrahydropteroyl tri-L-glutamate and a methione. The methionine in turn reacts with a water molecule and ATP molecule through a methionine adenosyltransferase resulting in the release of a diphosphate, a phosphate and a s-adenosyl-L-methionine.